One subsystem of AGORA2 Leuconostoc pseudomesenteroides 4882, a genome-scale metabolic model of Leuconostoc pseudomesenteroides 4882, version 2.01: 15 reactions and 11 genes.
Reactions are grouped by the subsystem they have in other AGORA2 strains.

1. 5-deoxyadenosine nuclosidase
   5-Deoxyadenosine + H2O => 5-deoxyribose + Adenine  (cytoplasm)

2. acetylornithine transaminase, EC 2.6.1.11
   N(2)-acetyl-L-ornithine + 2-Oxoglutarate <=> 2-acetamido-5-oxopentanoate + L-glutamate  (cytoplasm)
   Genes: Q5C_RS03530

3. glutamate 5-kinase, EC 2.7.2.11
   ATP + L-glutamate => ADP + L-Glutamate 5-phosphate  (cytoplasm)
   Genes: Q5C_RS06430

4. Glutamate-5-semialdehyde dehydrogenase, reversible, EC 1.2.1.41
   L-Glutamate 5-phosphate + H+ + NADPH <=> L-Glutamate 5-semialdehyde + NADP+ + phosphate  (cytoplasm)
   Genes: Q5C_RS06435

5. ornithine transacetylase, EC 2.3.1.35
   N(2)-acetyl-L-ornithine + L-glutamate <=> N-acetyl-L-glutamate(2-) + Ornithine  (cytoplasm)

6. acetylglutamate kinase, EC 2.7.2.8
   N-acetyl-L-glutamate(2-) + ATP => N-acetyl-L-gamma-glutamyl phosphate(3-) + ADP  (cytoplasm)
   Genes: Q5C_RS03535

7. amidase, EC 3.5.1.4
   4-Guanidinobutanamide + H2O => 4-Guanidinobutanoate + Ammonium  (cytoplasm)
   Genes: Q5C_RS01475

8. amidase, EC 3.5.1.4
   H2O + 2-Phenylacetamide => Ammonium + phenylacetate  (cytoplasm)
   Genes: Q5C_RS01475

9. amidase, EC 3.5.1.4
   Acetamide + H2O => Acetate + Ammonium  (cytoplasm)
   Genes: Q5C_RS01475

10. amidase, EC 3.5.1.4
   Acrylamide + H2O => acrylate + Ammonium  (cytoplasm)
   Genes: Q5C_RS01475

11. L-Erythro-4-Hydroxyglutamate:2-Oxoglutarate Aminotransferase, EC 2.6.1.1
   2-Oxoglutarate + erythro-4-hydroxy-L-glutamate(1-) => 4-hydroxy-2-oxoglutarate(2-) + L-glutamate  (cytoplasm)
   Genes: Q5C_RS02065 or Q5C_RS08380 or Q5C_RS05470 or Q5C_RS05445

12. L-ProlineNADP+ 5-oxidoreductase, EC 1.5.1.2
   NADP+ + L-proline <=> 1-Pyrroline-5-carboxylate + 2 H+ + NADPH  (cytoplasm)
   Genes: Q5C_RS03325

13. L-ProlineNAD+ 5-Oxidoreductase, EC 1.5.1.2, 1.5.99.8
   NAD+ + L-proline => 1-Pyrroline-5-carboxylate + 2 H+ + NADH  (cytoplasm)
   Genes: Q5C_RS03325

14. Spermidine acetyltransferase, EC 2.3.1.57
   Acetyl-CoA + Spermidine => N(1)-acetylspermidinium(2+) + CoA + H+  (cytoplasm)
   Genes: Q5C_RS07080

15. Spermidine acetyltransferase (N8), EC 2.3.1.57, 2.6.1.29
   Acetyl-CoA + Spermidine => CoA + H+ + N(8)-acetylspermidinium(2+)  (cytoplasm)
   Genes: Q5C_RS07080

Genes: Q5C_RS03535, Q5C_RS03530, Q5C_RS01475, Q5C_RS02065, Q5C_RS08380, Q5C_RS05470, Q5C_RS05445, Q5C_RS06435, Q5C_RS06430, Q5C_RS03325, Q5C_RS07080

Subsystem: Arginine and proline metabolism